Starch and sucrose metabolism in Staphylococcus warneri SG1
Subsystem of AGORA2 Staphylococcus warneri SG1, a genome-scale metabolic model of Staphylococcus warneri SG1, version 2.01. It holds 7 reactions and 7 genes.

reaction | equation | compartment | EC | gene rule | PMID
FFSD: beta-fructofuranosidase | H2O + Sucrose 6-phosphate -> D-Fructose + D-Glucose 6-phosphate | cytosol | 3.2.1.26 | g.31042.CDS.480 | -
G16BPS: 3 phospho D glyceroyl phosphate alpha D glucose 1 phosphate 6 phosphotransferase | 3-Phospho-D-glyceroyl phosphate + D-Glucose 1-phosphate <-> 3-Phospho-D-glycerate + Alpha-D-Glucose 1,6-bisphosphate | cytosol | - | g.31042.CDS.1868 | -
MALT: Alpha-Glucosidase | H2O + Maltose -> 2 D-glucose | cytosol | 3.2.1.20 | g.31042.CDS.1812 | -
MALT6PH: maltose-6-phosphate hydrolase | H2O + Maltose 6-phosphate -> D-Glucose 6-phosphate + D-glucose | cytosol | 3.2.1.122 | - | -
MALTATr: maltose O-acetyltransferase | Acetyl-CoA + Maltose <-> Acetyl-maltose + CoA | cytosol | 2.3.1.79 | g.31042.CDS.608 or g.31042.CDS.397 | -
TRE6PH: trehalose-6-phosphate hydrolase | H2O + alpha,alpha-Trehalose 6-phosphate -> D-Glucose 6-phosphate + D-glucose | cytosol | 3.2.1.93 | g.31042.CDS.2025 | -
TREH: Alpha, Alpha-Trehalase | H2O + Trehalose -> 2 D-glucose | cytosol | 3.2.1.28 | g.31042.CDS.2433 | -

Genes: g.31042.CDS.480, g.31042.CDS.1868, g.31042.CDS.1812, g.31042.CDS.608, g.31042.CDS.397, g.31042.CDS.2025, g.31042.CDS.2433